Glycolysis / Gluconeogenesis in Escherichia coli K-12
Subsystem of Escherichia_coli_K12_SEED_model (Dordt-Statistics-Research/Bacterial-Code), a genome-scale metabolic model of Escherichia coli K-12. It holds 22 reactions and 33 genes.
The model file names no subsystems; reactions are grouped by the subsystem or pathway that their identifiers have in BiGG, VMH, KEGG or MetaCyc, so a group may be only a fragment of its pathway.

- 2-Phospho-D-glycerate ⇌ Phosphoenolpyruvate + H2O in the cytosol_0. 2 Phospho D glycerate hydro lyase (EC 4.2.1.11), encoded by fig|83333.1.peg.2735.
- Phosphoenolpyruvate + ADP + H+ → Pyruvate + ATP in the cytosol_0. ATP pyruvate O2 phosphotransferase (EC 2.7.1.40), encoded by fig|83333.1.peg.1838 or fig|83333.1.peg.1660.
- Pyruvate + NAD + CoA → Acetyl-CoA + NADH + CO2 in the cytosol_0. pyruvate NAD 2 oxidoreductase CoA acetylating (EC 1.8.1.4), encoded by fig|83333.1.peg.114 and fig|83333.1.peg.115 and fig|83333.1.peg.116.
- Pyruvate + H2O + ATP → Phosphoenolpyruvate + AMP + 2 H+ + Phosphate in the cytosol_0. ATP pyruvate water phosphotransferase (EC 2.7.9.2), encoded by fig|83333.1.peg.1686.
- H2O + Glucose-1-phosphate → D-Glucose + Phosphate in the periplasm. CustomReaction (EC 3.1.3.10), encoded by fig|83333.1.peg.989.
- 2-Phospho-D-glycerate ⇌ 3-Phosphoglycerate in the cytosol_0. 2 Phospho D glycerate 2 3 phosphomutase (EC 5.4.2.4), encoded by fig|83333.1.peg.3548 or fig|83333.1.peg.4303 or fig|83333.1.peg.741.
- 3-Phosphoglycerate + ATP ⇌ ADP + 1,3-Bisphospho-D-glycerate in the cytosol_0. ATP 3 phospho D glycerate 1 phosphotransferase (EC 2.7.2.3), encoded by fig|83333.1.peg.2877.
- NAD + Glyceraldehyde3-phosphate + Phosphate ⇌ NADH + H+ + 1,3-Bisphospho-D-glycerate in the cytosol_0. D Glyceraldehyde 3 phosphate NAD oxidoreductasephosphorylating (EC 1.2.1.13), encoded by fig|83333.1.peg.1762.
- D-fructose-6-phosphate ⇌ Glyceraldehyde3-phosphate + Glycerone in the cytosol_0. fructose 6 phosphate aldolase (EC 4.1.2), encoded by fig|83333.1.peg.811 or fig|83333.1.peg.3865.
- D-fructose-1,6-bisphosphate ⇌ Glycerone-phosphate + Glyceraldehyde3-phosphate in the cytosol_0. D Fructose 1 6 bisphosphate D glyceraldehyde 3 phosphate lyase (EC 4.1.2.13), encoded by fig|83333.1.peg.2072 or fig|83333.1.peg.1756 or fig|83333.1.peg.2876.
- Glyceraldehyde3-phosphate ⇌ Glycerone-phosphate in the cytosol_0. D Glyceraldehyde 3 phosphate ketol isomerase (EC 5.3.1.1), encoded by fig|83333.1.peg.3838.
- D-fructose-1,6-bisphosphate + H2O → D-fructose-6-phosphate + Phosphate in the cytosol_0. D Fructose 1 6 bisphosphate 1 phosphohydrolase (EC 3.1.3.11), encoded by fig|83333.1.peg.3844 or fig|83333.1.peg.4142 or fig|83333.1.peg.2881.
- D-fructose-6-phosphate + ATP → D-fructose-1,6-bisphosphate + ADP + H+ in the cytosol_0. ATP D fructose 6 phosphate 1 phosphotransferase (EC 2.7.1.11), encoded by fig|83333.1.peg.3835 or fig|83333.1.peg.1706.
- D-glucose-6-phosphate ⇌ D-fructose-6-phosphate in the cytosol_0. D Glucose 6 phosphate ketol isomerase (EC 5.3.1.9), encoded by fig|83333.1.peg.3934.
- D-glucose-6-phosphate + H2O → D-Glucose + Phosphate in the cytosol_0. D Glucose 6 phosphate phosphohydrolase (EC 3.1.3.9), encoded by fig|83333.1.peg.808.
- D-Glucose + ATP → D-glucose-6-phosphate + ADP + H+ in the cytosol_0. ATP D glucose 6 phosphotransferase (EC 2.7.1.1), encoded by fig|83333.1.peg.2361.
- Glycogen → branching glycogen in the cytosol_0. 1 4 alpha glucan branching enzyme glycogen bglycogen (EC 2.4.1.18), encoded by fig|83333.1.peg.3366.
- Phosphate + branching glycogen → Glucose-1-phosphate in the cytosol_0. glycogen phosphorylase (EC 2.4.1.1), encoded by fig|83333.1.peg.3352 or fig|83333.1.peg.3362.
- Glucose-1-phosphate + ATP + H+ → ADPglucose + PPi in the cytosol_0. ATP alpha D glucose 1 phosphate adenyltransferase (EC 2.7.7.27), encoded by fig|83333.1.peg.3364.
- ADPglucose → Glycogen + ADP + H+ in the cytosol_0. glycogen synthase ADPGlc (EC 2.4.1.21), encoded by fig|83333.1.peg.3363.
- Glycogen + Phosphate → Glucose-1-phosphate in the cytosol_0. glycogen phosphorylase, encoded by fig|83333.1.peg.3362 or fig|83333.1.peg.3352.
- branching glycogen → Glycogen in the cytosol_0. 1 4 alpha glucan branching enzyme glycogen bglycogen (EC 2.4.1.18), encoded by fig|83333.1.peg.3365.

Genes: fig|83333.1.peg.2735, fig|83333.1.peg.811, fig|83333.1.peg.3865, fig|83333.1.peg.2072, fig|83333.1.peg.1756, fig|83333.1.peg.2876, fig|83333.1.peg.3844, fig|83333.1.peg.4142, fig|83333.1.peg.2881, fig|83333.1.peg.989, fig|83333.1.peg.808, fig|83333.1.peg.1762, fig|83333.1.peg.3366, fig|83333.1.peg.3362, fig|83333.1.peg.3352, fig|83333.1.peg.3363, fig|83333.1.peg.3365, fig|83333.1.peg.3364, fig|83333.1.peg.2361, fig|83333.1.peg.114, fig|83333.1.peg.115, fig|83333.1.peg.116, fig|83333.1.peg.3835, fig|83333.1.peg.1706, fig|83333.1.peg.3934, fig|83333.1.peg.2877, fig|83333.1.peg.3548, fig|83333.1.peg.4303, fig|83333.1.peg.741, fig|83333.1.peg.1686, fig|83333.1.peg.1838, fig|83333.1.peg.1660, fig|83333.1.peg.3838